One subsystem of AGORA2 Streptococcus pneumoniae GA07914, a genome-scale metabolic model of Streptococcus pneumoniae GA07914, version 2.01: 20 reactions and 8 genes.

1. Amylomaltase (maltotriose), EC 2.4.1.25
   Maltose + maltotriose -> D-glucose + Maltotetraose  (cytosol)
   Genes: CN50_RS12765

2. beta-glucosidase (methyl-alpha-D-glucoside), EC 3.2.1.21
   Water + alpha-Methyl-D-glucoside <-> D-glucose + methanol  (cytosol)
   Genes: CN50_RS12245 or CN50_RS04230

3. beta-glucosidase, EC 3.2.1.21
   Water + beta-Methylglucoside <-> D-glucose + methanol  (cytosol)
   Genes: CN50_RS04230 or CN50_RS12245

4. Amylomaltase (maltotetraose), EC 2.4.1.25
   Maltose + Maltotetraose -> D-glucose + maltopentaose  (cytosol)
   Genes: CN50_RS12765

5. Amylomaltase (maltopentaose), EC 2.4.1.25
   Maltose + maltopentaose -> D-glucose + Maltohexaose  (cytosol)
   Genes: CN50_RS12765

6. Amylomaltase (maltohexaose), EC 2.4.1.25
   Maltose + Maltohexaose -> D-glucose + maltoheptaose  (cytosol)
   Genes: CN50_RS12765

7. Maltodextrin phosphorylase (maltoheptaose), EC 2.4.1.1
   maltoheptaose + hydrogenphosphate <-> D-Glucose 1-phosphate + Maltohexaose  (cytosol)
   Genes: CN50_RS12760

8. Maltodextrin phosphorylase (maltopentaose), EC 2.4.1.1
   maltopentaose + hydrogenphosphate <-> D-Glucose 1-phosphate + Maltotetraose  (cytosol)
   Genes: CN50_RS12760

9. Maltodextrin phosphorylase (maltohexaose), EC 2.4.1.1
   Maltohexaose + hydrogenphosphate <-> D-Glucose 1-phosphate + maltopentaose  (cytosol)
   Genes: CN50_RS12760

10. Alpha-Amylase, Extracellular (Glygn2 -> Glygn4)
   glycogen, structure 2 (glycogenin-1,6-{7[1,4-Glc], 4[1,4-Glc]}) + 8 Water -> 8 D-glucose + glycogen, structure 4 (glycogenin-1,6-{2[1,4-Glc], [1,4-Glc]})  (extracellular space)

11. Oligo-1, 6-Glucosidase (Glygn4 -> Glygn5), Extracellular
   glycogen, structure 4 (glycogenin-1,6-{2[1,4-Glc], [1,4-Glc]}) + Water -> D-glucose + glycogen, structure 5 (glycogenin-2[1,4-Glc])  (extracellular space)

12. Glucoamylase, Extracellular (Glygn5 -> Malt)
   glycogen, structure 5 (glycogenin-2[1,4-Glc]) + Water -> Tyr-194 of apo-glycogenin protein (primer for glycogen synthesis) + Maltose  (extracellular space)

13. 1,4-beta-D-Glucan glucohydrolase, EC 3.2.1.21
   cellobiose + Water -> 2 D-glucose  (cytosol)
   Genes: CN50_RS04230 or CN50_RS12245

14. beta-fructofuranosidase, EC 3.2.1.26
   Water + Sucrose 6-phosphate -> D-Fructose + D-Glucose 6-phosphate  (cytosol)

15. glycogen synthase (ADPGlc), EC 2.4.1.21
   ADP alpha-D-glucoside(2-) -> ADP + Glycogen + proton  (cytosol)
   Genes: CN50_RS08040

16. glycogen phosphorylase
   Glycogen + hydrogenphosphate -> D-Glucose 1-phosphate  (cytosol)
   Genes: CN50_RS12760

17. Alpha-Glucosidase, EC 3.2.1.20
   Water + Maltose -> 2 D-glucose  (cytosol)
   Genes: CN50_RS04395

18. maltose-6-phosphate hydrolase, EC 3.2.1.122
   Water + Maltose 6-phosphate -> D-Glucose 6-phosphate + D-glucose  (cytosol)

19. maltose O-acetyltransferase, EC 2.3.1.79
   Acetyl-CoA + Maltose <-> Acetyl-maltose + Coenzyme A  (cytosol)
   Genes: CN50_RS03320

20. trehalose-6-phosphate hydrolase, EC 3.2.1.93
   Water + alpha,alpha-Trehalose 6-phosphate -> D-Glucose 6-phosphate + D-glucose  (cytosol)
   Genes: CN50_RS11395

Subsystem: Starch and sucrose metabolism